Valine, leucine and isoleucine degradation in an organism or community that the file does not name
Subsystem of iMK_draft05 (jdtibochab/sensitivityAnalysis), a genome-scale metabolic model of an organism or community that the file does not name. It holds 9 reactions and 29 genes.
The model file names no subsystems; reactions are grouped by the subsystem or pathway that their identifiers have in BiGG, VMH, KEGG or MetaCyc, so a group may be only a fragment of its pathway.

1. 2-oxoisovalerate dehydrogenase (acylating; 3-methyl-2-oxopentanoate), EC 1.3.99.3
   Flavin adenine dinucleotide oxidized + 2-Methylbutanoyl-CoA -> Flavin adenine dinucleotide reduced + Trans-2-Methylbut-2-enoyl-CoA  (cytosol)
   Genes: CylT004946-RA or CylT005381-RA or CylT007523-RA or CylT007659-RA or CylT013138-RA or CylT013192-RA

2. Enoyl-coa hydratase, 3-Hydroxyisovaleryl-CoA forming, EC 4.2.1.17
   3-Methylbut-2-enoyl-CoA + H2O <-> 3-Hydroxyisovaleryl-CoA  (mitochondria)
   Genes: CylT007175-RA or CylT010979-RA or CylT013616-RA or CylT013788-RA or CylT019833-RA or CylT030153-RA

3. 3-hydroxyacyl-CoA dehydratase (3-hydroxyisobutyryl-CoA) (mitochondria), EC 4.2.1.17
   H2O + 2-Methylprop-2-enoyl-CoA -> (S)-3-Hydroxyisobutyryl-CoA  (cytosol)
   Genes: CylT007175-RA or CylT010979-RA or CylT013616-RA or CylT013788-RA or CylT019833-RA or CylT030153-RA

4. 3 hydroxyacyl CoA dehydrogenase  2 Methylacetoacetyl CoA, EC 1.1.1.178, 1.1.1.35
   Nicotinamide adenine dinucleotide + (S)-3-Hydroxy-2-methylbutyryl-CoA <-> H+ + Nicotinamide adenine dinucleotide - reduced + 2-Methyl-3-acetoacetyl-CoA  (cytosol)
   Genes: CylT001314-RA

5. 2-Methylacetyl-CoA thiolase, EC 2.3.1.16, 2.3.1.9
   Coenzyme A + 2-Methyl-3-acetoacetyl-CoA -> Acetyl-CoA + Propanoyl-CoA  (cytosol)
   Genes: CylT004896-RA or CylT007141-RA or CylT007153-RA or CylT007182-RA or CylT007773-RA or CylT007838-RA or CylT011350-RA or CylT013375-RA or CylT013488-RA

6. 3-hydroxyisobutyrate dehydrogenase, EC 1.1.1.35
   Nicotinamide adenine dinucleotide + 3-Hydroxy-2-methylpropanoate -> H+ + Nicotinamide adenine dinucleotide - reduced + (S)-Methylmalonate semialdehyde  (cytosol)
   Genes: CylT001314-RA

7. Hydroxymethylglutaryl-coa lyase, EC 4.1.3.4
   Hydroxymethylglutaryl CoA C27H39N7O20P3S -> Acetoacetate + Acetyl-CoA + H+  (mitochondria)
   Genes: CylT004574-RA or CylT013177-RA

8. 3-Hydroxy-2-methylpropanoate:NAD+ oxidoreductase, EC 1.1.1.31, 1.1.1.35
   Nicotinamide adenine dinucleotide + (S)-3-Hydroxyisobutyrate <-> H+ + Nicotinamide adenine dinucleotide - reduced + (S)-Methylmalonate semialdehyde  (mitochondria)
   Genes: CylT001314-RA

9. Aldehyde dehydrogenase (NAD+), EC 1.2.1.3
   H2O + Nicotinamide adenine dinucleotide + (S)-Methylmalonate semialdehyde -> 2 H+ + Nicotinamide adenine dinucleotide - reduced + Methylmalonate  (mitochondria)
   Genes: CylT004704-RA or CylT005072-RA or CylT007145-RA or CylT007315-RA or CylT007468-RA